Nucleotide Salvage Pathway in an organism or community that the file does not name
Subsystem of carveme_model (C-CoMP-STC/GEM-mit1002), a genome-scale metabolic model of an organism or community that the file does not name. It holds 52 reactions and 14 genes.
The model file names no subsystems; reactions are grouped by the subsystem or pathway that their identifiers have in BiGG, VMH, KEGG or MetaCyc, so a group may be only a fragment of its pathway.

- Adenosine + H2O + H+ → Inosine + Ammonium in the cytosol. Adenosine deaminase (EC 3.5.4.4), encoded by anvio_prot_seqs_2845.
- ATP + Inosine → ADP + H+ + IMP in the cytosol. Insosine kinase (EC 2.7.1.73), no gene assigned.
- AMP + GTP ⇌ ADP + GDP in the cytosol. Adentylate kinase (GTP) (EC 2.7.4.10, 2.7.4.4), no gene assigned.
- ATP + H2O + H+ → ITP + Ammonium in the cytosol. ATP amine hydrolysis (spontaneous) (EC 3.5.4.17, 3.5.4.18), spontaneous (no gene).
- ATP + CMP ⇌ ADP + CDP in the cytosol. Cytidylate kinase (CMP) (EC 2.7.4.14, 2.7.4.25), encoded by anvio_prot_seqs_2105.
- CDP + Reduced thioredoxin → DCDP + H2O + Oxidized thioredoxin in the cytosol. Ribonucleoside-diphosphate reductase (CDP) (EC 1.17.4.1), encoded by anvio_prot_seqs_2110 or anvio_prot_seqs_500 or (anvio_prot_seqs_2110 and anvio_prot_seqs_500).
- ATP + DCMP ⇌ ADP + DCDP in the cytosol. Cytidylate kinase (dCMP) (EC 2.7.4.13, 2.7.4.14, 2.7.4.25), encoded by anvio_prot_seqs_2105.
- ATP + DCDP ⇌ ADP + DCTP in the cytosol. Nucleoside-diphosphate kinase (ATP:dCDP) (EC 2.7.4.6), no gene assigned.
- DCTP + H2O → DCMP + H+ + Diphosphate in the cytosol. Nucleoside triphosphate pyrophosphorylase (dctp) (EC 3.6.1.12, 3.6.1.65, 3.6.1.9), encoded by anvio_prot_seqs_775.
- DCMP + H2O → Deoxycytidine + Phosphate in the cytosol. 5'-nucleotidase (dCMP) (EC 3.1.3.5, 3.1.3.89), encoded by anvio_prot_seqs_2223.
- Deoxycytidine + H2O + H+ → Deoxyuridine + Ammonium in the cytosol. Deoxycytidine deaminase (EC 3.5.4.5), no gene assigned.
- ATP + Deoxyuridine → ADP + DUMP + H+ in the cytosol. Deoxyuridine kinase (ATP:Deoxyuridine) (EC 2.7.1.145, 2.7.1.21), encoded by anvio_prot_seqs_2788.
- DUMP + H2O → Deoxyuridine + Phosphate in the cytosol. 5'-nucleotidase (dUMP) (EC 3.1.3.5, 3.1.3.89), encoded by anvio_prot_seqs_2223.
- DUMP + 5,10-Methylenetetrahydrofolate → 7,8-Dihydrofolate + DTMP in the cytosol. Thymidylate synthase (EC 2.1.1.45), no gene assigned.
- ATP + DTMP ⇌ ADP + DTDP in the cytosol. DTMP kinase (EC 2.7.4.12, 2.7.4.13, 2.7.4.9), no gene assigned.
- ATP + DTDP ⇌ ADP + DTTP in the cytosol. Nucleoside-diphosphate kinase (ATP:dTDP) (EC 2.7.4.6), no gene assigned.
- DTTP + H2O → DTMP + H+ + Diphosphate in the cytosol. Nucleoside triphosphate pyrophosphorylase (dttp) (EC 3.6.1.19, 3.6.1.9), encoded by anvio_prot_seqs_775.
- DTMP + H2O → Phosphate + Thymidine in the cytosol. 5'-nucleotidase (dTMP) (EC 3.1.3.35, 3.1.3.5, 3.1.3.89), encoded by anvio_prot_seqs_2223.
- ATP + Thymidine → ADP + DTMP + H+ in the cytosol. Thymidine kinase (ATP:thymidine) (EC 2.7.1.145, 2.7.1.21), encoded by anvio_prot_seqs_2788.
- ATP + DUMP ⇌ ADP + DUDP in the cytosol. Uridylate kinase (dUMP) (EC 2.7.4.13, 2.7.4.4, 2.7.4.9), no gene assigned.
- CDP + Glutaredoxin (reduced) → DCDP + Glutaredoxin (oxidized) + H2O in the cytosol. Ribonucleoside-diphosphate reductase (CDP) (glutaredoxin), encoded by anvio_prot_seqs_1200.
- ATP + UDP ⇌ ADP + UTP in the cytosol. Nucleoside-diphosphate kinase (ATP:UDP) (EC 2.7.4.6), no gene assigned.
- H2O + UTP → H+ + Diphosphate + UMP in the cytosol. Nucleoside triphosphate pyrophosphorylase (utp) (EC 3.6.1.8, 3.6.1.9), encoded by anvio_prot_seqs_775.
- ATP + UMP ⇌ ADP + UDP in the cytosol. UMP kinase (EC 2.7.4.14, 2.7.4.22, 2.7.4.4), encoded by anvio_prot_seqs_2105.
- Flavodoxin (reduced) - obsolete + UTP → DUTP + Flavodoxin (oxidized) - obsolete + H2O in the cytosol. Ribonucleoside-triphosphate reductase (UTP) (flavodoxin), encoded by anvio_prot_seqs_3318.
- DUTP + H2O → DUMP + H+ + Diphosphate in the cytosol. DUTP diphosphatase (EC 3.6.1.-, 3.6.1.23, 3.6.1.9), no gene assigned.
- ATP + H+ + Nicotinate D-ribonucleotide ⇌ Deamino-NAD+ + Diphosphate in the cytosol. Nicotinate-nucleotide adenylyltransferase (EC 2.7.7.1, 2.7.7.18), encoded by anvio_prot_seqs_1777.
- DIMP C10H12N4O7P + H2O → Deoxyinosine + Phosphate in the cytosol. 5'-nucleotidase (dIMP), encoded by anvio_prot_seqs_2223.
- GTP + H2O → GMP + H+ + Diphosphate in the cytosol. Nucleoside triphosphate pyrophosphorylase (gtp) (EC 3.6.1.-, 3.6.1.8, 3.6.1.9), encoded by anvio_prot_seqs_2913 or anvio_prot_seqs_775.
- ATP + GMP ⇌ ADP + GDP in the cytosol. Guanylate kinase (GMP:ATP) (EC 2.7.4.8), encoded by anvio_prot_seqs_101.
- GMP + H2O → Guanosine + Phosphate in the cytosol. 5'-nucleotidase (GMP) (EC 3.1.3.5), no gene assigned.
- ATP + Guanosine → ADP + GMP + H+ in the cytosol. Guanosine kinase (EC 2.7.1.73), no gene assigned.
- CTP + H2O → CMP + H+ + Diphosphate in the cytosol. Nucleoside triphosphate pyrophosphorylase (ctp) (EC 3.6.1.65, 3.6.1.8, 3.6.1.9), encoded by anvio_prot_seqs_775.
- ATP + H2O → AMP + H+ + Diphosphate in the cytosol. Nucleoside triphosphate pyrophosphorylase (atp) (EC 3.6.1.8, 3.6.1.9), encoded by anvio_prot_seqs_775.
- ADP + Reduced thioredoxin → DADP + H2O + Oxidized thioredoxin in the cytosol. Ribonucleoside-diphosphate reductase (ADP) (EC 1.17.4.1), encoded by anvio_prot_seqs_2110 or anvio_prot_seqs_500 or (anvio_prot_seqs_2110 and anvio_prot_seqs_500).
- ATP + DADP ⇌ ADP + DATP in the cytosol. Nucleoside-diphosphate kinase (ATP:dADP) (EC 2.7.4.6), no gene assigned.
- DATP + H2O → DAMP + H+ + Diphosphate in the cytosol. Nucleoside triphosphate pyrophosphorylase (datp) (EC 3.6.1.19, 3.6.1.9), encoded by anvio_prot_seqs_1290 or anvio_prot_seqs_775.
- DAMP + H2O → Deoxyadenosine + Phosphate in the cytosol. 5'-nucleotidase (dAMP) (EC 3.1.3.5, 3.1.3.89), encoded by anvio_prot_seqs_2223.
- Deoxyadenosine + H2O + H+ → Deoxyinosine + Ammonium in the cytosol. Deoxyadenosine deaminase (EC 3.5.4.4), encoded by anvio_prot_seqs_2845.
- ADP + Glutaredoxin (reduced) → DADP + Glutaredoxin (oxidized) + H2O in the cytosol. Ribonucleoside-diphosphate reductase (ADP) (glutaredoxin), encoded by anvio_prot_seqs_1200.
- GDP + Reduced thioredoxin → DGDP + H2O + Oxidized thioredoxin in the cytosol. Ribonucleoside-diphosphate reductase (GDP) (EC 1.17.4.1), encoded by anvio_prot_seqs_2110 or anvio_prot_seqs_500 or (anvio_prot_seqs_2110 and anvio_prot_seqs_500).
- ATP + DGMP ⇌ ADP + DGDP in the cytosol. Deoxyguanylate kinase (dGMP:ATP) (EC 2.7.4.12, 2.7.4.13, 2.7.4.8), encoded by anvio_prot_seqs_101.
- ATP + DGDP ⇌ ADP + DGTP in the cytosol. Nucleoside-diphosphate kinase (ATP:dGDP) (EC 2.7.4.6), no gene assigned.
- DGTP + H2O → DGMP + H+ + Diphosphate in the cytosol. Nucleoside triphosphate pyrophosphorylase (dgtp) (EC 3.6.1.-, 3.6.1.19, 3.6.1.9), encoded by anvio_prot_seqs_2913 or anvio_prot_seqs_775.
- DGMP + H2O → Deoxyguanosine + Phosphate in the cytosol. 5'-nucleotidase (dGMP) (EC 3.1.3.5, 3.1.3.89), encoded by anvio_prot_seqs_2223.
- GDP + Glutaredoxin (reduced) → DGDP + Glutaredoxin (oxidized) + H2O in the cytosol. Ribonucleoside-diphosphate reductase (GDP) (glutaredoxin), encoded by anvio_prot_seqs_1200.
- Reduced thioredoxin + UDP → DUDP + H2O + Oxidized thioredoxin in the cytosol. Ribonucleoside-diphosphate reductase (UDP) (EC 1.17.4.1), encoded by anvio_prot_seqs_2110 or anvio_prot_seqs_500 or (anvio_prot_seqs_2110 and anvio_prot_seqs_500).
- Glutaredoxin (reduced) + UDP → DUDP + Glutaredoxin (oxidized) + H2O in the cytosol. Ribonucleoside-diphosphate reductase (UDP) (glutaredoxin), encoded by anvio_prot_seqs_1200.
- ATP + Flavodoxin (reduced) - obsolete → DATP + Flavodoxin (oxidized) - obsolete + H2O in the cytosol. Ribonucleoside-triphosphate reductase (ATP) (flavodoxin), encoded by anvio_prot_seqs_3318.
- Flavodoxin (reduced) - obsolete + GTP → DGTP + Flavodoxin (oxidized) - obsolete + H2O in the cytosol. Ribonucleoside-triphosphate reductase (GTP) (flavodoxin), encoded by anvio_prot_seqs_3318.
- CTP + Flavodoxin (reduced) - obsolete → DCTP + Flavodoxin (oxidized) - obsolete + H2O in the cytosol. Ribonucleoside-triphosphate reductase (CTP) (flavodoxin), encoded by anvio_prot_seqs_3318.
- 5-Phospho-alpha-D-ribose 1-diphosphate + Uracil → Diphosphate + UMP in the cytosol. Uracil phosphoribosyltransferase (EC 2.4.2.9), encoded by anvio_prot_seqs_2792.

Genes: anvio_prot_seqs_2845, anvio_prot_seqs_2105, anvio_prot_seqs_101, anvio_prot_seqs_2788, anvio_prot_seqs_1777, anvio_prot_seqs_2223, anvio_prot_seqs_2913, anvio_prot_seqs_775, anvio_prot_seqs_1290, anvio_prot_seqs_2110, anvio_prot_seqs_500, anvio_prot_seqs_1200, anvio_prot_seqs_3318, anvio_prot_seqs_2792